230 (emmaatlls/git_repository_emma): Glycine and Serine Metabolism
Organism: an organism or community that the file does not name
12 reactions and 13 genes.
The model file names no subsystems; reactions are grouped by the subsystem or pathway that their identifiers have in BiGG, VMH, KEGG or MetaCyc, so a group may be only a fragment of its pathway.

- 4-Hydroxy-L-threonine <=> Glycolaldehyde + Glycine in the cytosol. 4-hydroxy-L-threonine aldolase, no gene assigned.
- L-Serine + 5,6,7,8-Tetrahydrofolate <=> Glycine + H2O + 5,10-Methylenetetrahydrofolate in the cytosol. Glycine hydroxymethyltransferase, reversible (EC 2.1.2.1), encoded by OLAFBI_00187.
- Acetyl-CoA + Glycine <=> L-2-Amino-3-oxobutanoate + CoA in the cytosol. Glycine C-acetyltransferase (EC 2.3.1.29, 2.3.1.37), encoded by OLAFBI_02762 or OLAFBI_02872 or OLAFBI_04577.
- NADP+ + D-Serine <=> 2-Aminomalonate semialdehyde + H+ + NADPH in the cytosol. D-serine dehydrogenase, encoded by OLAFBI_02775.
- NADP+ + L-Serine <=> 2-Aminomalonate semialdehyde + H+ + NADPH in the cytosol. L-serine dehydrogenase (EC 1.1.1.276), encoded by OLAFBI_02775.
- L-Aspartate 4-semialdehyde + H+ + NADH => L-Homoserine + NAD+ in the cytosol. Homoserine dehydrogenase  NADH   irreversible (EC 1.1.1.3), encoded by OLAFBI_03539.
- 3-Phospho-D-glycerate + NAD+ => 3-Phosphohydroxypyruvate + H+ + NADH in the cytosol. Phosphoglycerate dehydrogenase (EC 1.1.1.95), encoded by OLAFBI_02892 or OLAFBI_04623.
- 3-Phosphohydroxypyruvate + L-Glutamate => 2-Oxoglutarate + O-Phospho-L-serine in the cytosol. Phosphoserine transaminase (EC 2.6.1.52), encoded by OLAFBI_04624.
- H2O + O-Phospho-L-serine => Phosphate + L-Serine in the cytosol. Phosphoserine phosphatase (L-serine) (EC 3.1.3.3), encoded by OLAFBI_03778.
- L-Serine => Ammonium + Pyruvate in the cytosol. L-serine deaminase (EC 4.3.1.15, 4.3.1.17, 4.3.1.19), encoded by OLAFBI_01691.
- H2O + O2 + Sarcosine => Formaldehyde + Glycine + Hydrogen peroxide in the cytosol. Sarcosine oxidase (EC 1.5.3.1), encoded by OLAFBI_03928.
- NAD+ + L-Threonine => L-2-Amino-3-oxobutanoate + H+ + NADH in the cytosol. L-threonine dehydrogenase (EC 1.1.1.103), encoded by OLAFBI_03244.

Genes: OLAFBI_02775, OLAFBI_00187, OLAFBI_02762, OLAFBI_02872, OLAFBI_04577, OLAFBI_03539, OLAFBI_02892, OLAFBI_04623, OLAFBI_04624, OLAFBI_03778, OLAFBI_03928, OLAFBI_01691, OLAFBI_03244